AGORA2 Enterococcus faecalis ATCC 29212: Sphingolipid metabolism
Organism: Enterococcus faecalis ATCC 29212
6 reactions and 11 genes.

reaction | equation | compartment | EC | gene rule | PMID
N-Acetyl-D-galactosaminyl-(N-acetylneuraminyl)-D-galactosyl-D-glucosylceramide Hydrolase | N-Acetyl-D-galactosaminyl-1,4-beta-N-acetylneuraminyl-2,3-alpha-D- galactosyl-1,4-beta-D-glucosylceramide + H2O <=> N-acetylneuraminate + GA2 | cytosol | - | BQ6123_RS00970 or BQ6123_RS04950 or WP_075578792.1 or WP_010715114.1 or BQ6123_RS00945 or BQ6123_RS02430 | -
(N-Acetylneuraminyl)-D-galactosyl-D-glucosylceramide hydrolase | beta-D-Galactosyl-1,4-beta-D-glucosylceramide + N-acetylneuraminate <=> alpha-N-acetylneuraminosyl-(2->3)-beta-D-galactosyl-(1->4)-beta-D-glucosylceramide(1-) + H2O | cytosol | - | BQ6123_RS04950 or BQ6123_RS00970 or WP_075578792.1 or BQ6123_RS00945 or BQ6123_RS02430 or WP_010715114.1 | -
beta-D-Galactosyl-1,4-beta-D-glucosylceramide galactohydrolase | beta-D-Galactosyl-1,4-beta-D-glucosylceramide + H2O <=> D-Galactose + D-glucosyl-N-acylsphingosine | cytosol | - | BQ6123_RS03425 or WP_010775899.1 or WP_075578613.1 | -
beta-D-Galactosyl-1,4-beta-D-glucosylceramide galactohydrolase | beta-D-Galactosyl-1,4-beta-D-glucosylceramide + H2O <=> beta D-Galactose + D-glucosyl-N-acylsphingosine | cytosol | - | BQ6123_RS03425 or WP_010775899.1 or WP_075578613.1 | -
Sphingomyelin Phosphodiesterase | H2O + sphingomyelin betaine => choline phosphate(1-) + N-acylsphingosine + H+ | cytosol | 3.1.4.12 | BQ6123_RS10970 or BQ6123_RS12100 | -
Sialidase, Cytosol (Neu2) | N-acetylneuraminosyl-D-galactosyl-N-acetyl-D-galactosaminyl-(N-acetylneuraminosyl)-D-galactosyl-D-glucosylceramide dianion + H2O => N-acetylneuraminate + ganglioside GM1 | cytosol | - | BQ6123_RS04950 or BQ6123_RS00970 or BQ6123_RS00945 or BQ6123_RS02430 or WP_010715114.1 or WP_075578792.1 | -

Genes: BQ6123_RS00970, BQ6123_RS04950, WP_075578792.1, WP_010715114.1, BQ6123_RS00945, BQ6123_RS02430, BQ6123_RS03425, WP_010775899.1, WP_075578613.1, BQ6123_RS10970, BQ6123_RS12100